Histidine metabolism in an organism or community that the file does not name
Subsystem of SRR9275038.asm1 (Gibbons-Lab/2021_microbiome_course_data), a genome-scale metabolic model of an organism or community that the file does not name. It holds 14 reactions and 11 genes.
The model file names no subsystems; reactions are grouped by the subsystem or pathway that their identifiers have in BiGG, VMH, KEGG or MetaCyc, so a group may be only a fragment of its pathway.

1. Allantoate amidinohydrolase  reversible, EC 3.5.3.4
   Allantoate + H2O <-> (-)-Ureidoglycolate + Urea  (cytosol)

2. Phosphoribosylpyrophosphate synthetase, EC 2.7.6.1
   ATP + Alpha-D-Ribose 5-phosphate <-> AMP + H+ + 5-Phospho-alpha-D-ribose 1-diphosphate  (cytosol)
   Genes: k141_46_26 or k141_57_112

3. ATP phosphoribosyltransferase, EC 2.4.2.17
   ATP + 5-Phospho-alpha-D-ribose 1-diphosphate -> Diphosphate + 1-(5-Phosphoribosyl)-ATP  (cytosol)
   Genes: k141_35_27

4. Phosphoribosyl-ATP pyrophosphatase, EC 3.6.1.31
   H2O + 1-(5-Phosphoribosyl)-ATP -> H+ + Diphosphate + 1-(5-Phosphoribosyl)-AMP  (cytosol)
   Genes: k141_35_28 or k141_35_34 or k141_43_75

5. Phosphoribosyl-AMP cyclohydrolase, EC 3.5.4.19
   H2O + 1-(5-Phosphoribosyl)-AMP -> 1-(5-Phosphoribosyl)-5-[(5-phosphoribosylamino)methylideneamino]imidazole-4-carboxamide  (cytosol)
   Genes: k141_35_34 or k141_43_75

6. 1-(5-phosphoribosyl)-5-[(5-phosphoribosylamino)methylideneamino)imidazole-4-carboxamide isomerase, EC 5.3.1.16
   1-(5-Phosphoribosyl)-5-[(5-phosphoribosylamino)methylideneamino]imidazole-4-carboxamide <-> 5-[(5-phospho-1-deoxyribulos-1-ylamino)methylideneamino]-1-(5-phosphoribosyl)imidazole-4-carboxamide  (cytosol)
   Genes: k141_35_35 or k141_43_80

7. Imidazole-glycerol-3-phosphate synthase, EC 2.4.2.-, 4.1.3.-
   L-Glutamine + 5-[(5-phospho-1-deoxyribulos-1-ylamino)methylideneamino]-1-(5-phosphoribosyl)imidazole-4-carboxamide -> 5-Amino-1-(5-Phospho-D-ribosyl)imidazole-4-carboxamide + D-erythro-1-(Imidazol-4-yl)glycerol 3-phosphate + L-Glutamate + H+  (cytosol)
   Genes: k141_35_35 or (k141_35_35 and k141_43_79)

8. Imidazoleglycerol-phosphate dehydratase, EC 4.2.1.19
   D-erythro-1-(Imidazol-4-yl)glycerol 3-phosphate -> H2O + 3-(Imidazol-4-yl)-2-oxopropyl phosphate  (cytosol)
   Genes: k141_43_77

9. Histidinol-phosphate transaminase, EC 2.6.1.9
   L-Glutamate + 3-(Imidazol-4-yl)-2-oxopropyl phosphate -> 2-Oxoglutarate + L-Histidinol phosphate  (cytosol)
   Genes: k141_43_76

10. Histidinol-phosphatase, EC 3.1.3.15
   H2O + L-Histidinol phosphate -> L-Histidinol + Phosphate  (cytosol)
   Genes: k141_43_77

11. Histidinol dehydrogenase, cytosol, EC 1.1.1.23
   H2O + L-Histidinol + 2 NAD+ -> 3 H+ + L-Histidine + 2 NADH  (cytosol)
   Genes: k141_43_75

12. Histidinol dehydrogenase, EC 1.1.1.23
   H2O + L-Histidinol + 2 NAD+ -> 3 H+ + L-Histidine + 2 NADH  (cytosol)
   Genes: k141_43_75

13. Histidinol dehydrogenase step (Histidinal forming)
   L-Histidinol + NAD+ <-> H+ + L-histidinal + NADH  (cytosol)
   Genes: k141_43_75

14. Histidinol dehydrogenase (histidine forming)
   H2O + L-histidinal + NAD+ -> 2 H+ + L-Histidine + NADH  (cytosol)
   Genes: k141_43_75